One subsystem of 360106.6 (emmamglass/PATHGENN), a genome-scale metabolic model of Campylobacter fetus subsp. fetus 82-40: 11 reactions and 11 genes.
The model file names no subsystems; reactions are grouped by the subsystem or pathway that their identifiers have in BiGG, VMH, KEGG or MetaCyc, so a group may be only a fragment of its pathway.
Gene identifiers with a prefix, such as cff:CFF8240_1151, appear to be sequence matches in KEGG and can belong to other species.

1. Phosphoribosyladenosine Triphosphate:Pyrophosphate Phosphoribosyltransferase, EC 2.4.2.17
   ATP + PRPP -> Phosphoribosyl-ATP + PPi + H+  (cytosol)
   Genes: cff:CFF8240_1151

2. Phosphoribosyl-Atp Pyrophosphatase, EC 3.6.1.31
   H2O + Phosphoribosyl-ATP -> Phosphoribosyl-AMP + PPi + 2 H+  (cytosol)
   Genes: cff:CFF8240_0302

3. 1-(5-phospho-D-ribosyl)-AMP 1,6-hydrolase, EC 3.5.4.19
   H2O + Phosphoribosyl-AMP <-> phosphoribosylformiminoaicar-phosphate  (cytosol)
   Genes: cff:CFF8240_0302

4. 1-(5-Phosphoribosyl)-5-[(5-Phosphoribosylamino)Methylideneamino]Imidazole-4-Carboxamide Ketol-Isomerase, EC 5.3.1.16
   phosphoribosylformiminoaicar-phosphate <-> phosphoribulosylformimino-AICAR-phosphate  (cytosol)
   Genes: cff:CFF8240_1351

5. GLUTAMIDOTRANS-RXN, EC 2.4.2.-, 4.1.3.-, 4.3.2.10
   phosphoribulosylformimino-AICAR-phosphate + L-Glutamine -> D-erythro-imidazol-glycerol-phosphate + AICAR + L-Glutamate + H+  (cytosol)
   Genes: cff:CFF8240_1814 or cff:CFF8240_1352

6. 5-Amino-2-oxopentanoate:2-oxoglutarate aminotransferase, EC 2.6.1.9
   imidazole acetol-phosphate + L-Glutamate <-> L-histidinol-phosphate + 2-Oxoglutarate  (cytosol)
   Genes: cff:CFF8240_0268

7. HISTIDPHOS-RXN, EC 3.1.3.15
   H2O + L-histidinol-phosphate -> Phosphate + L-Histidinol  (cytosol)
   Genes: cff:CFF8240_1053

8. Histidinol dehydrogenase, EC 1.1.1.23
   L-Histidinol + NAD <-> NADH + H+ + L-Histidinal  (cytosol)
   Genes: tpi:TREPR_3204 or cff:CFF8240_0519

9. Histidinal dehydrogenase, EC 1.1.1.23
   L-Histidinal + H2O + NAD <-> L-Histidine + NADH + 2 H+  (cytosol)
   Genes: tpi:TREPR_3204 or cff:CFF8240_0519

10. L-Histidine Ammonia-Lyase (Urocanate-Forming), EC 4.3.1.3
   L-Histidine -> Urocanate + NH3  (cytosol)
   Genes: cff:CFF8240_0134

11. D-erythro-1-(Imidazol-4-yl)glycerol 3-phosphate hydro-lyase, EC 4.2.1.19
   D-erythro-imidazol-glycerol-phosphate -> H2O + imidazole acetol-phosphate  (cytosol)
   Genes: cff:CFF8240_1189

Genes: cff:CFF8240_1814, cff:CFF8240_1352, cff:CFF8240_0268, cff:CFF8240_1189, cff:CFF8240_1351, cff:CFF8240_1151, tpi:TREPR_3204, cff:CFF8240_0519, cff:CFF8240_0302, cff:CFF8240_0134, cff:CFF8240_1053

Subsystem: Histidine metabolism